Arnold2014_WT_Cntl_Loopless_tpt2 (HAHerrmann/FluxSamplingCol0Fum2): UMP synthesis
Organism: Arabidopsis thaliana
5 reactions and 4 genes.

reaction | equation | compartment | EC | gene rule | PMID
Asp carbamoyltransferase | Carbamoyl phosphate + Aspartate → Orthophosphate + N-Carbamoyl-L-aspartate | chloroplast | 2.1.3.2 | PYRB | - Closed in the default model.
DHOase_h | N-Carbamoyl-L-aspartate → H2O, water + Dihydroorotate | chloroplast | 3.5.2.3 | PYR4 | - Closed in the default model.
DHO dehydrogenase | Ubiquinone + H+, proton + Dihydroorotate → Ubiquinol + Orotate | mitochondrion | 1.3.5.2 | PYRD | - Closed in the default model.
orO PR-transferase | 5-Phosphoribosyl 1-pyrophosphate + Orotate → H+, proton + Orotidine 5-phosphate + Diphosphate, Pyrophosphate | cytosol | 2.4.2.10 | AT3G54470 | - Closed in the default model.
OMP decarboxylase | H+, proton + Orotidine 5-phosphate → CO2, carbon dioxide + Uridine 5-phosphate | cytosol | 4.1.1.23 | AT3G54470 | - Closed in the default model.

Genes: PYRB, PYR4, PYRD, AT3G54470